One subsystem of Bacteroides thetaiotaomicron 7330 (maitevs/proyecto_redes), a genome-scale metabolic model of Bacteroides thetaiotaomicron: 6 reactions and 11 genes.
The model file names no subsystems; reactions are grouped by the subsystem or pathway that their identifiers have in BiGG, VMH, KEGG or MetaCyc, so a group may be only a fragment of its pathway.

1. GDP-L-Fucose Synthase, EC 1.1.1.271
   GDP-4-dehydro-6-deoxy-alpha-D-mannose(2-) + H+ + NADPH -> GDP-L-fucose(2-) + NADP+  (cytosol)
   Genes: Bacteroides_thetaiotaomicron_7330__.RAST.CDS.2946

2. D-Sorbitol Dehydrogenase (D-Fructose Producing), EC 1.1.1.14, 1.1.1.15
   NAD+ + D-glucitol -> D-Fructose + H+ + NADH  (cytosol)
   Genes: Bacteroides_thetaiotaomicron_7330__.RAST.CDS.4806 or Bacteroides_thetaiotaomicron_7330__.RAST.CDS.3786

3. D-psicose 3-epimerase
   D-Psicose <-> D-Fructose  (cytosol)

4. Alpha-galactosidase (EC 3.2.1.22)
   H2O + Mannotriose (beta-1,4) <-> D-Galactose + Melibiose  (cytosol)
   Genes: Bacteroides_thetaiotaomicron_7330__.RAST.CDS.5306 or Bacteroides_thetaiotaomicron_7330__.RAST.CDS.596 or Bacteroides_thetaiotaomicron_7330__.RAST.CDS.5308 or Bacteroides_thetaiotaomicron_7330__.RAST.CDS.5036 or Bacteroides_thetaiotaomicron_7330__.RAST.CDS.56 or Bacteroides_thetaiotaomicron_7330__.RAST.CDS.4831

5. D-Fructose 1-Phosphate D-Glyceraldehyde-3-Phosphate-Lyase, EC 4.1.2.13
   D-Fructose 1-phosphate <-> Dihydroxyacetone phosphate + D-Glyceraldehyde  (cytosol)
   Genes: Bacteroides_thetaiotaomicron_7330__.RAST.CDS.1358

6. Mannose-1-phosphate guanylyltransferase, EC 2.7.7.13
   GTP + H+ + D-Mannose 1-phosphate -> GDP-alpha-D-mannose(2-) + Diphosphate  (cytosol)
   Genes: Bacteroides_thetaiotaomicron_7330__.RAST.CDS.2127

Genes: Bacteroides_thetaiotaomicron_7330__.RAST.CDS.2946, Bacteroides_thetaiotaomicron_7330__.RAST.CDS.4806, Bacteroides_thetaiotaomicron_7330__.RAST.CDS.3786, Bacteroides_thetaiotaomicron_7330__.RAST.CDS.5306, Bacteroides_thetaiotaomicron_7330__.RAST.CDS.596, Bacteroides_thetaiotaomicron_7330__.RAST.CDS.5308, Bacteroides_thetaiotaomicron_7330__.RAST.CDS.5036, Bacteroides_thetaiotaomicron_7330__.RAST.CDS.56, Bacteroides_thetaiotaomicron_7330__.RAST.CDS.4831, Bacteroides_thetaiotaomicron_7330__.RAST.CDS.1358, Bacteroides_thetaiotaomicron_7330__.RAST.CDS.2127

Subsystem: Fructose and mannose metabolism